AGORA2 Anaerostipes caccae DSM 14662: Unassigned
Organism: Anaerostipes caccae DSM 14662
3 reactions and 3 genes.

reaction | equation | compartment | EC | gene rule | PMID
ATP:(R)-Glycerate 3-Phosphotransferase Ec:2.7.1.31 | ATP + D-glycerate -> 3-Phospho-D-glycerate + ADP + proton | cytosol | 2.7.1.31 | 411490.6.peg.1114 or 411490.6.peg.3080 | -
Isocitrate:NADP+ Oxidoreductase (Decarboxylating) Ec:1.1.1.42 | Isocitrate + Nicotinamide adenine dinucleotide phosphate <-> oxalatosuccinate(3-) + proton + Nicotinamide adenine dinucleotide phosphate - reduced | cytosol | 1.1.1.42 | 411490.6.peg.246 | -
Oxalosuccinate:NADP+ Oxidoreductase (Decarboxylating) Ec:1.1.1.42 | oxalatosuccinate(3-) + proton -> 2-Oxoglutarate + Carbon dioxide | cytosol | 1.1.1.42 | 411490.6.peg.246 | -

Genes: 411490.6.peg.246, 411490.6.peg.1114, 411490.6.peg.3080